One subsystem of AGORA2 Bacteroides sp 20 3, a genome-scale metabolic model of Bacteroides sp 20 3, version 2.01: 17 reactions and 22 genes.

1. aconitase (half-reaction A, Citrate hydro-lyase), EC 4.2.1.3
   Citrate <=> cis-Aconitate + Water  (cytosol)
   Genes: 469591.4.peg.2681
   MetaNetX MNXR443

2. aconitase (half-reaction B, Isocitrate hydro-lyase), EC 4.2.1.3
   cis-Aconitate + Water <=> Isocitrate  (cytosol)
   Genes: 469591.4.peg.2681
   MetaNetX MNXR30609

3. Isocitrate Dehydrogenase (NADP), EC 1.1.1.42
   Isocitrate + Nicotinamide adenine dinucleotide phosphate => 2-Oxoglutarate + Carbon dioxide + Nicotinamide adenine dinucleotide phosphate - reduced  (cytosol)
   Genes: 469591.4.2680_7.peg

4. 2-oxoglutarate synthase (rev), EC 1.2.7.3
   Carbon dioxide + Reduced ferredoxin + Succinyl-CoA <=> 2-Oxoglutarate + Coenzyme A + Oxidized ferredoxin + proton  (cytosol)
   Genes: 469591.4.2308_17.peg or 469591.4.2309_15.peg or 469591.4.2310_15.peg or 469591.4.2313_14.peg or 469591.4.2314_16.peg or 469591.4.4749_15.peg or 469591.4.4750_14.peg
   MetaNetX MNXR84838

5. Oxaloacetate synthase, reversible, EC 2.3.3.1, 2.3.3.3, 4.1.3.7
   Citrate + Coenzyme A + proton <=> Acetyl-CoA + Water + Oxaloacetate  (cytosol)
   Genes: 469591.4.2679.peg
   MetaNetX MNXR1298

6. Malate Dehydrogenase, EC 1.1.1.299, 1.1.1.37
   L-malate + Nicotinamide adenine dinucleotide <=> proton + Nicotinamide adenine dinucleotide - reduced + Oxaloacetate  (cytosol)
   Genes: 469591.4.3082_38.peg or 469591.4.3728_38.peg
   Rhea 21435; KEGG R00342; MetaNetX MNXR101439

7. phosphoenolpyruvate carboxykinase, EC 4.1.1.49
   ATP + Oxaloacetate <=> ADP + Carbon dioxide + Phosphoenolpyruvate  (cytosol)
   Genes: 469591.4.peg.4748
   MetaNetX MNXR4383

8. pyruvate carboxylase, EC 6.4.1.1
   ATP + Bicarbonate + Pyruvate => ADP + proton + Oxaloacetate + hydrogenphosphate  (cytosol)
   Genes: 469591.4.peg.3132 or 469591.4.peg.3515
   MetaNetX MNXR4112

9. succinate dehyrdogenase, EC 1.3.99.1
   Flavin adenine dinucleotide reduced + Ubiquinone-8 <=> Flavin adenine dinucleotide oxidized + Ubiquinol-8  (cytosol)
   Genes: 469591.4.peg.4877 and 469591.4.peg.4878
   MetaNetX MNXR84240

10. fumarate reductase, EC 1.3.99.1
   Fumarate + Menaquinol 8 => Menaquinone 8 + Succinate  (cytosol)
   Genes: 469591.4.4876_25_32.peg or 469591.4.4877_22.peg or 469591.4.4878_23.peg
   MetaNetX MNXR26704

11. succinate dehydrogenase (irreversible) (menaquinone8)
   Menaquinone 8 + Succinate => Fumarate + Menaquinol 8  (cytosol)
   Genes: 469591.4.4876_25_32.peg

12. fumarate reductase, EC 1.3.99.1
   2-Demethylmenaquinol 8 + Fumarate => 2-Demethylmenaquinone 8 + Succinate  (cytosol)
   Genes: 469591.4.4876_25_32.peg or 469591.4.4877_22.peg or 469591.4.4878_23.peg
   MetaNetX MNXR69006

13. succinate dehydrogenase, EC 1.3.5.2
   Flavin adenine dinucleotide oxidized + Succinate <=> Flavin adenine dinucleotide reduced + Fumarate  (cytosol)
   Genes: 469591.4.peg.4877 and 469591.4.peg.4878
   MetaNetX MNXR82874

14. fumarate reductase, EC 1.3.99.1
   Fumarate + Ubiquinol-8 => Ubiquinone-8 + Succinate  (cytosol)

15. succinate dehydrogenase (irreversible), EC 1.3.5.2
   Ubiquinone-8 + Succinate => Fumarate + Ubiquinol-8  (cytosol)
   Genes: 469591.4.4876_25_32.peg
   MetaNetX MNXR69008

16. Fumarase, EC 4.2.1.2
   Fumarate + Water <=> L-malate  (cytosol)
   Genes: 469591.4.1647_36.peg or 469591.4.4703_34.peg
   Rhea 12463; KEGG R01082; MetaNetX MNXR99705

17. succinyl-CoA synthetase (ADP-forming), EC 6.2.1.5
   ATP + Coenzyme A + Succinate <=> ADP + hydrogenphosphate + Succinyl-CoA  (cytosol)
   MetaNetX MNXR4958

Subsystem: Citric acid cycle